One subsystem of GCA_900447045.1 (dienerlab/2026_strain_course), a genome-scale metabolic model of an organism or community that the file does not name: 60 reactions and 3 genes.

1. Succinyl-CoA:acetyl-CoA C-acyltransferase, EC 2.3.1.16, 2.3.1.9
   CoA + 3-Oxoadipyl-CoA → Acetyl-CoA + Succinyl-CoA  (cytosol)
   Genes: UAWH01000005_1_239
   KEGG R00829; MetaNetX MNXR94967

2. acetyl-CoA:propanoyl-CoA 2-C-acetyltransferase, EC 2.3.1.16, 2.3.1.9
   Acetyl-CoA + Propionyl-CoA ⇌ CoA + 2-Methylacetoacetyl-CoA  (cytosol)
   Genes: UAWH01000005_1_239
   KEGG R00927; MetaNetX MNXR95195

3. butanoyl-CoA:acetyl-CoA C-butanoyltransferase, EC 2.3.1.16, 2.3.1.9
   Acetyl-CoA + Butyryl-CoA ⇌ CoA + 3-Oxohexanoyl-CoA  (cytosol)
   Genes: UAWH01000005_1_239
   KEGG R01177; MetaNetX MNXR95196

4. (S)-Hydroxyhexanoyl-CoA:NAD+ oxidoreductase, EC 1.1.1.35
   NAD + (S)-Hydroxyhexanoyl-CoA ⇌ H+ + NADH + 3-Oxohexanoyl-CoA  (cytosol)
   Genes: UAWH01000014_1_138
   KEGG R04748; MetaNetX MNXR100543

5. Octanoyl-CoA:acetyl-CoA C-acyltransferase, EC 2.3.1.16, 2.3.1.9
   Acetyl-CoA + Octanoyl-CoA ⇌ CoA + 3-Oxodecanoyl-CoA  (cytosol)
   Genes: UAWH01000005_1_239
   KEGG R03778; MetaNetX MNXR95198

6. (S)-Hydroxydecanoyl-CoA:NAD+ oxidoreductase, EC 1.1.1.35
   NAD + (S)-Hydroxydecanoyl-CoA ⇌ H+ + NADH + 3-Oxodecanoyl-CoA  (cytosol)
   Genes: UAWH01000014_1_138
   KEGG R04743; MetaNetX MNXR100545

7. myristoyl-CoA:acetylCoA C-myristoyltransferase, EC 2.3.1.16, 2.3.1.9
   Acetyl-CoA + Myristoyl-CoA ⇌ CoA + 3-Oxopalmitoyl-CoA  (cytosol)
   Genes: UAWH01000005_1_239
   KEGG R03991; MetaNetX MNXR95203

8. (S)-3-Hydroxyhexadecanoyl-CoA:NAD+ oxidoreductase, EC 1.1.1.35
   NAD + (S)-3-Hydroxyhexadecanoyl-CoA ⇌ H+ + NADH + 3-Oxopalmitoyl-CoA  (cytosol)
   Genes: UAWH01000014_1_138
   KEGG R04737; MetaNetX MNXR100548

9. Decanoyl-CoA:acetyl-CoA C-acyltransferase, EC 2.3.1.16, 2.3.1.9
   Acetyl-CoA + Decanoyl-CoA ⇌ CoA + 3-Oxododecanoyl-CoA  (cytosol)
   Genes: UAWH01000005_1_239
   KEGG R04742; MetaNetX MNXR95200

10. (S)-3-Hydroxydodecanoyl-CoA:NAD+ oxidoreductase, EC 1.1.1.35
   NAD + (S)-3-Hydroxydodecanoyl-CoA ⇌ H+ + NADH + 3-Oxododecanoyl-CoA  (cytosol)
   Genes: UAWH01000014_1_138
   KEGG R04741; MetaNetX MNXR100546

11. Hexanoyl-CoA:acetyl-CoA C-acyltransferase, EC 2.3.1.16, 2.3.1.9
   Acetyl-CoA + Hexanoyl-CoA ⇌ CoA + 3-Oxooctanoyl-CoA  (cytosol)
   Genes: UAWH01000005_1_239
   KEGG R04747; MetaNetX MNXR109092

12. (S)-Hydroxyoctanoyl-CoA:NAD+ oxidoreductase, EC 1.1.1.35
   NAD + (S)-Hydroxyoctanoyl-CoA ⇌ H+ + NADH + 3-Oxooctanoyl-CoA  (cytosol)
   Genes: UAWH01000014_1_138
   KEGG R04745; MetaNetX MNXR100544

13. rxn03796, EC 2.3.1.16, 2.3.1.9
   CoA + Benzoyl acetyl-CoA ⇌ H+ + Acetyl-CoA + Benzoyl-CoA  (cytosol)
   Genes: UAWH01000005_1_239
   KEGG R05506; MetaNetX MNXR109642

14. Acyl-CoA:acetyl-CoA C-acyltransferase, EC 2.3.1.16, 2.3.1.9
   Acetyl-CoA + Acyl-CoA ⇌ CoA + 3-Oxoacyl-CoA  (cytosol)
   Genes: UAWH01000005_1_239
   KEGG R00391; MetaNetX MNXR100928

15. (3S)-3-Hydroxyacyl-CoA:NAD+ oxidoreductase, EC 1.1.1.35
   NAD + (S)-3-Hydroxyacyl-CoA ⇌ H+ + NADH + 3-Oxoacyl-CoA  (cytosol)
   Genes: UAWH01000014_1_138
   KEGG R01778; MetaNetX MNXR100551

16. Lauroyl-CoA:acetyl-CoA C-acyltransferase, EC 2.3.1.16, 2.3.1.9
   Acetyl-CoA + Lauroyl-CoA ⇌ CoA + 3-Oxotetradecanoyl-CoA  (cytosol)
   Genes: UAWH01000005_1_239
   KEGG R03858; MetaNetX MNXR95201

17. (S)-3-Hydroxytetradecanoyl-CoA:NAD+ oxidoreductase, EC 1.1.1.35
   H+ + NADH + 3-Oxotetradecanoyl-CoA → NAD + (S)-3-Hydroxytetradecanoyl-CoA  (cytosol)
   Genes: UAWH01000014_1_138
   KEGG R04739; MetaNetX MNXR100547

18. (S)-3-Hydroxytetradecanoyl-CoA hydro-lyase, EC 4.2.1.74
   (S)-3-Hydroxytetradecanoyl-CoA ⇌ H2O + (2E)-Tetradecenoyl-CoA  (cytosol)
   Genes: UAWH01000014_1_134
   KEGG R04740; MetaNetX MNXR97891

19. rxn07681, EC 2.3.1.16, 2.3.1.9
   Acetyl-CoA + OPC6-CoA ⇌ CoA + 3-Oxo-OPC8-CoA  (cytosol)
   Genes: UAWH01000005_1_239
   KEGG R07891; MetaNetX MNXR111474

20. rxn07680, EC 1.1.1.35
   NAD + 3-Hydroxy-OPC8-CoA ⇌ H+ + NADH + 3-Oxo-OPC8-CoA  (cytosol)
   Genes: UAWH01000014_1_138
   KEGG R07890; MetaNetX MNXR111473

21. rxn07685, EC 2.3.1.16, 2.3.1.9
   Acetyl-CoA + OPC4-CoA ⇌ CoA + 3-Oxo-OPC6-CoA  (cytosol)
   Genes: UAWH01000005_1_239
   KEGG R07895; MetaNetX MNXR111478

22. rxn07684, EC 1.1.1.35
   NAD + 3-Hydroxy-OPC6-CoA ⇌ H+ + NADH + 3-Oxo-OPC6-CoA  (cytosol)
   Genes: UAWH01000014_1_138
   KEGG R07894; MetaNetX MNXR111477

23. rxn07689, EC 2.3.1.16, 2.3.1.9
   Acetyl-CoA + (+)-7-Isojasmonic acid CoA ⇌ CoA + 3-Oxo-OPC4-CoA  (cytosol)
   Genes: UAWH01000005_1_239
   KEGG R07899; MetaNetX MNXR111482

24. rxn07688, EC 1.1.1.35
   NAD + 3-Hydroxy-OPC4-CoA ⇌ H+ + NADH + 3-Oxo-OPC4-CoA  (cytosol)
   Genes: UAWH01000014_1_138
   KEGG R07898; MetaNetX MNXR111481

25. rxn07727, EC 2.3.1.16, 2.3.1.9
   Acetyl-CoA + (4Z,7Z,10Z,13Z,16Z,19Z)-Docosahexaenoyl-CoA ⇌ CoA + (6Z,9Z,12Z,15Z,18Z,21Z)-3-Oxotetracosahexa-6,9,12,15,18,21-enoyl-CoA  (cytosol)
   Genes: UAWH01000005_1_239
   KEGG R07937; MetaNetX MNXR111520

26. rxn07743, EC 2.3.1.16, 2.3.1.9
   Acetyl-CoA + (4Z,7Z,10Z,13Z,16Z)-Docosapentaenoyl-CoA ⇌ CoA + (6Z,9Z,12Z,15Z,18Z)-3-Oxotetracosapenta-6,9,12,15,18-enoyl-CoA  (cytosol)
   Genes: UAWH01000005_1_239
   KEGG R07953; MetaNetX MNXR111536

27. 7-methyl-3-oxo-6-octenoyl-CoA:acetyl-CoA C-acyltransferase, EC 2.3.1.16, 2.3.1.9
   CoA + 7-Methyl-3-oxo-6-octenoyl-CoA ⇌ Acetyl-CoA + 5-Methylhex-4-enoyl-CoA  (cytosol)
   Genes: UAWH01000005_1_239
   KEGG R08091; MetaNetX MNXR111670

28. 3-methylcrotonyl-CoA:acetyl-CoA C-acyltransferase, EC 2.3.1.16, 2.3.1.9
   CoA + 5-Methyl-3-oxo-4-hexenoyl-CoA ⇌ H+ + Acetyl-CoA + Dimethylacryloyl-CoA  (cytosol)
   Genes: UAWH01000005_1_239
   KEGG R08095; MetaNetX MNXR111674

29. 3-Hydroxyisopentyl-CoA hydro-lyase, EC 4.2.1.17
   3-Hydroxyisovaleryl-CoA ⇌ H2O + H+ + Dimethylacryloyl-CoA  (cytosol)
   Genes: UAWH01000014_1_134
   KEGG R04137; MetaNetX MNXR97882

30. (S)-3-Hydroxybutanoyl-CoA:NAD+ oxidoreductase, EC 1.1.1.35
   NAD + (S)-3-Hydroxybutyryl-CoA ⇌ H+ + NADH + Acetoacetyl-CoA  (cytosol)
   Genes: UAWH01000014_1_138
   KEGG R01975; MetaNetX MNXR100541

31. 3-Hydroxypropionyl-CoA hydro-lyase, EC 4.2.1.116
   3-Hydroxypropanoyl-CoA ⇌ H2O + Acrylyl-CoA  (cytosol)
   Genes: UAWH01000014_1_134
   KEGG R03045; MetaNetX MNXR100691

32. (S)-3-Hydroxydodecanoyl-CoA hydro-lyase, EC 4.2.1.74
   (S)-3-Hydroxydodecanoyl-CoA ⇌ H2O + (2E)-Dodecenoyl-CoA  (cytosol)
   Genes: UAWH01000014_1_134
   KEGG R04170; MetaNetX MNXR97890

33. (2S,3S)-3-Hydroxy-2-methylbutanoyl-CoA hydro-liase, EC 4.2.1.150
   2-methyl-3-hydroxy-butyryl-CoA ⇌ H2O + Tiglyl-CoA  (cytosol)
   Genes: UAWH01000014_1_134
   KEGG R04204; MetaNetX MNXR97894

34. Enoyl-CoA-hydratase-1, EC 4.2.1.17
   H2O + H+ + Tiglyl-CoA ⇌ 3-Hydroxy-2-methyl-butyryl-CoA  (cytosol)
   Genes: UAWH01000014_1_134

35. (S)-3-Hydroxyisobutyryl-CoA hydro-lyase, EC 4.2.1.150
   H2O + Methacrylyl-CoA ⇌ (S)-3-Hydroxyisobutyryl-CoA  (cytosol)
   Genes: UAWH01000014_1_134
   MetaNetX MNXR97885

36. (S)-3-Hydroxyhexadecanoyl-CoA hydro-lyase, EC 4.2.1.74
   (S)-3-Hydroxyhexadecanoyl-CoA ⇌ H2O + (2E)-Hexadecenoyl-CoA  (cytosol)
   Genes: UAWH01000014_1_134
   KEGG R04738; MetaNetX MNXR97892

37. (S)-Hydroxydecanoyl-CoA hydro-lyase, EC 4.2.1.74
   (S)-Hydroxydecanoyl-CoA ⇌ H2O + (2E)-Decenoyl-CoA  (cytosol)
   Genes: UAWH01000014_1_134
   KEGG R04744; MetaNetX MNXR97889

38. (S)-Hydroxyoctanoyl-CoA hydro-lyase, EC 4.2.1.74
   (S)-Hydroxyoctanoyl-CoA ⇌ H2O + (2E)-Octenoyl-CoA  (cytosol)
   Genes: UAWH01000014_1_134
   KEGG R04746; MetaNetX MNXR97888

39. (S)-Hydroxyhexanoyl-CoA hydro-lyase, EC 4.2.1.74
   (S)-Hydroxyhexanoyl-CoA ⇌ H2O + (2E)-Hexenoyl-CoA  (cytosol)
   Genes: UAWH01000014_1_134
   KEGG R04749; MetaNetX MNXR97886

40. 3alpha,7alpha,24-trihydroxy-5beta-cholestanoyl-CoA:NAD+ oxidoreductase, EC 1.1.1.35
   NAD + 3alpha,7alpha,24-Trihydroxy-5beta-cholestanoyl-CoA ⇌ H+ + NADH + 3alpha,7alpha-Dihydroxy-5beta-24-oxocholestanoyl-CoA  (cytosol)
   Genes: UAWH01000014_1_138
   KEGG R04810; MetaNetX MNXR109134

41. acetyl-CoA C-acyltransferase, putative / 3-ketoacyl-CoA thiolase, putative, EC 2.3.1.16, 2.3.1.9
   CoA + 3alpha,7alpha-Dihydroxy-5beta-24-oxocholestanoyl-CoA → Propionyl-CoA + Chenodeoxyglycocholoyl-CoA  (cytosol)
   Genes: UAWH01000005_1_239

42. 3alpha,7alpha,12alpha,24-tetrahydroxy-5beta-cholestanoyl-CoA:NAD+ oxidoreductase, EC 1.1.1.35
   NAD + 3alpha,7alpha,12alpha,24-Tetrahydroxy-5beta-cholestanoyl-CoA ⇌ H+ + NADH + 3alpha,7alpha,12alpha-Trihydroxy-5beta-24-oxocholestanoyl-CoA  (cytosol)
   Genes: UAWH01000014_1_138
   KEGG R04812; MetaNetX MNXR109136

43. 3alpha,7alpha,12alpha,24-tetrahydroxy-5beta-cholestanoyl-CoA:NAD+ oxidoreductase, EC 1.1.1.35
   NAD + (24R,25R)-3alpha,7alpha,12alpha,24-Tetrahydroxy-5beta-cholestan-26- oyl-CoA ⇌ H+ + NADH + 3alpha,7alpha,12alpha-Trihydroxy-5beta-24-oxocholestanoyl-CoA  (cytosol)
   Genes: UAWH01000014_1_138

44. (3S)-3-Hydroxyacyl-CoA:NAD+ oxidoreductase, EC 1.1.1.35
   NAD + (Hydroxymethylphenyl)succinyl-CoA ⇌ H+ + NADH + Benzoylsuccinyl-CoA  (cytosol)
   Genes: UAWH01000014_1_138
   KEGG R05575; MetaNetX MNXR109693

45. cis-2-Methyl-5-isopropylhexa-2,5-dienoyl-CoA hydro-lyase, EC 4.2.1.17
   H2O + cis-2-Methyl-5-isopropylhexa-2,5-dienoyl-CoA ⇌ 3-Hydroxy-2,6-dimethyl-5-methylene-heptanoyl-CoA  (cytosol)
   Genes: UAWH01000014_1_134
   KEGG R06411; MetaNetX MNXR110228

46. trans-2-Methyl-5-isopropylhexa-2,5-dienoyl-CoA hydro-lyase, EC 4.2.1.17
   H2O + trans-2-Methyl-5-isopropylhexa-2,5-dienoyl-CoA ⇌ 3-Hydroxy-2,6-dimethyl-5-methylene-heptanoyl-CoA  (cytosol)
   Genes: UAWH01000014_1_134
   KEGG R06412; MetaNetX MNXR110229

47. (S)-3-hydroxyacyl-CoA:NAD+ oxidoreductase, EC 1.1.1.35
   H+ + NADH + 3-Oxoadipyl-CoA → NAD + (3S)-3-Hydroxyadipyl-CoA  (cytosol)
   Genes: UAWH01000014_1_138
   KEGG R06941; MetaNetX MNXR100555

48. (3S)-3-hydroxyacyl-CoA hydro-lyase, EC 4.2.1.17
   H2O + 5-Carboxy-2-pentenoyl-CoA ⇌ H+ + (3S)-3-Hydroxyadipyl-CoA  (cytosol)
   Genes: UAWH01000014_1_134
   MetaNetX MNXR110666

49. (3S)-3-Hydroxyacyl-CoA hydro-lyase, EC 4.2.1.74
   (S)-3-Hydroxyacyl-CoA ⇌ H2O + trans-2-Enoyl-CoA  (cytosol)
   Genes: UAWH01000014_1_134
   KEGG R02685; MetaNetX MNXR107667

50. (3R)-3-Hydroxyacyl-CoA hydro-lyase, EC 4.2.1.17
   (R)-3-Hydroxyacyl-CoA ⇌ H2O + cis-2,3-Dehydroacyl-CoA  (cytosol)
   Genes: UAWH01000014_1_134
   KEGG R03224; MetaNetX MNXR108030

51. rxn07679, EC 4.2.1.74
   3-Hydroxy-OPC8-CoA ⇌ H2O + trans-2-Enoyl-OPC8-CoA  (cytosol)
   Genes: UAWH01000014_1_134
   KEGG R07889; MetaNetX MNXR111472

52. rxn07683, EC 4.2.1.74
   3-Hydroxy-OPC6-CoA ⇌ H2O + trans-2-Enoyl-OPC6-CoA  (cytosol)
   Genes: UAWH01000014_1_134
   KEGG R07893; MetaNetX MNXR111476

53. rxn07687, EC 4.2.1.74
   3-Hydroxy-OPC4-CoA ⇌ H2O + trans-2-Enoyl-OPC4-CoA  (cytosol)
   Genes: UAWH01000014_1_134
   KEGG R07897; MetaNetX MNXR111480

54. 3-hydroxy-5-methylhex-4-enoyl-CoA hydro-lyase, EC 4.2.1.17
   H2O + (2E)-5-Methylhexa-2,4-dienoyl-CoA ⇌ 3-Hydroxy-5-methylhex-4-enoyl-CoA  (cytosol)
   Genes: UAWH01000014_1_134
   KEGG R08093; MetaNetX MNXR111672

55. 3-hydroxy-5-methylhex-4-enoyl-CoA:NAD+ oxidoreductase, EC 1.1.1.35
   NAD + 3-Hydroxy-5-methylhex-4-enoyl-CoA ⇌ H+ + NADH + 5-Methyl-3-oxo-4-hexenoyl-CoA  (cytosol)
   Genes: UAWH01000014_1_138
   KEGG R08094; MetaNetX MNXR111673

56. 3-hydroxyacyl-CoA dehydratase (3-hydroxyoctadecanoyl-CoA), EC 4.2.1.17
   (S)-3-Hydroxyoctadecanoyl-CoA ⇌ H2O + (2E)-Octadecenoyl-CoA  (cytosol)
   Genes: UAWH01000014_1_134

57. 3-hydroxyacyl-CoA dehydrogenase (3-oxooctadecanoyl-CoA), EC 1.1.1.35
   NAD + (S)-3-Hydroxyoctadecanoyl-CoA → H+ + NADH + 3-Oxostearoyl-CoA  (cytosol)
   Genes: UAWH01000014_1_138

58. 3-ketoacyl-CoA thiolase, EC 2.3.1.16, 2.3.1.9
   CoA + 3-Oxostearoyl-CoA → H+ + Acetyl-CoA + Palmitoyl-CoA  (cytosol)
   Genes: UAWH01000005_1_239

59. Enoyl-CoA hydratase, EC 4.2.1.17
   H2O + H+ + Methacrylyl-CoA ⇌ 3-Hydroxyisobutyryl-CoA  (cytosol)
   Genes: UAWH01000014_1_134

60. 3-Hydroxy-2-methylpropanoate:NAD+ oxidoreductase, EC 1.1.1.35
   NAD + (2R)-3-hydroxy-2-methylpropanoate ⇌ H+ + NADH + (2S)-2-methyl-3-oxopropanoate  (cytosol)
   Genes: UAWH01000014_1_138

Genes: UAWH01000005_1_239, UAWH01000014_1_138, UAWH01000014_1_134

Subsystem: fatty acid beta-oxidation I